A KEGG organism pathway
Organism: Pseudomonas solani PSBB082 (Prokaryotes > Bacteria > other Gammaproteobacteria > Pseudomonas)
Projected from a reference pathway through KEGG orthologs, so not all of it need apply to this organism.
Only part of this genome's gene assignments is listed here.

Reaction sequence 1 (genes listed for only part of it):
Step 1: L-Methionine => S-Adenosyl-L-methionine. Orthophosphate + Diphosphate + S-Adenosyl-L-methionine <=> ATP + L-Methionine + H2O (R00177, EC 2.5.1.6). Catalysed by S-adenosylmethionine synthetase: metK (ACSC9U_27860).
Step 2: S-Adenosyl-L-methionine => S-Adenosyl-L-homocysteine. Reaction R04858.
Step 3: S-Adenosyl-L-homocysteine => L-Homocysteine. S-Adenosyl-L-homocysteine + H2O <=> Adenosine + L-Homocysteine (R00192, EC 3.13.2.1). Catalysed by adenosylhomocysteinase: ahcY (ACSC9U_27815).
Step 4: L-Serine + L-Homocysteine => L-Cystathionine. Reaction R01290.

Further reactions:
* S-Adenosyl-L-methionine => S-Adenosylmethioninamine. S-Adenosyl-L-methionine + H+ <=> S-Adenosylmethioninamine + CO2 (R00178, EC 4.1.1.50). Catalysed by S-adenosylmethionine decarboxylase: speD (ACSC9U_28860).
* S-Methyl-5-thio-D-ribose 1-phosphate <=> S-Methyl-5-thio-D-ribulose 1-phosphate (R04420, EC 5.3.1.23). Catalysed by methylthioribose-1-phosphate isomerase: mtnA (ACSC9U_17150).
* 4-Phospho-L-aspartate => L-Aspartate 4-semialdehyde. L-Aspartate 4-semialdehyde + Orthophosphate + NADP+ <=> 4-Phospho-L-aspartate + NADPH + H+ (R02291, EC 1.2.1.11). Catalysed by aspartate-semialdehyde dehydrogenase: asd (ACSC9U_16885).
* L-Homoserine <=> O-Succinyl-L-homoserine. Succinyl-CoA + L-Homoserine <=> CoA + O-Succinyl-L-homoserine (R01777, EC 2.3.1.46). Catalysed by homoserine O-acetyltransferase/O-succinyltransferase: metX (ACSC9U_27630).
* L-Cystathionine => L-Homocysteine. L-Cystathionine + H2O <=> L-Homocysteine + Ammonia + Pyruvate (R01286, EC 4.4.1.13). Catalysed by cysteine-S-conjugate beta-lyase: metC (ACSC9U_11850).
* L-Serine <=> O-Acetyl-L-serine. L-Serine + Acetyl-CoA <=> O-Acetyl-L-serine + CoA (R00586, EC 2.3.1.30). Catalysed by serine O-acetyltransferase: cysE (ACSC9U_01310).
* L-Homoserine => O-Acetyl-L-homoserine. Acetyl-CoA + L-Homoserine <=> CoA + O-Acetyl-L-homoserine (R01776, EC 2.3.1.31). Catalysed by homoserine O-acetyltransferase/O-succinyltransferase: metX.
* (S)-2-Aminobutanoate => gamma-L-Glutamyl-L-2-aminobutyrate. ATP + L-Glutamate + (S)-2-Aminobutanoate <=> ADP + Orthophosphate + gamma-L-Glutamyl-L-2-aminobutyrate (R10993, EC 6.3.2.2). Catalysed by glutamate---cysteine ligase: gshA (ACSC9U_24035).
* L-Cysteine <=> Pyruvate. L-Cysteine + H2O <=> Hydrogen sulfide + Pyruvate + Ammonia (R00782, EC 4.4.1.13). Catalysed by cysteine-S-conjugate beta-lyase: metC.
* L-Cystine => Thiocysteine. L-Cystine + H2O <=> Pyruvate + Ammonia + Thiocysteine (R02408, EC 4.4.1.13). Catalysed by cysteine-S-conjugate beta-lyase: metC.
* O-Phospho-L-serine <=> 3-Phosphonooxypyruvate. O-Phospho-L-serine + 2-Oxoglutarate <=> 3-Phosphonooxypyruvate + L-Glutamate (R04173, EC 2.6.1.52). Catalysed by phosphoserine aminotransferase: serC (ACSC9U_17140).
* O-Acetyl-L-serine => S-Sulfo-L-cysteine. O-Acetyl-L-serine + Thiosulfate <=> S-Sulfo-L-cysteine + Acetate (R03132, EC 2.5.1.144). Catalysed by S-sulfo-L-cysteine synthase (O-acetyl-L-serine-dependent): cysM (ACSC9U_02600).

The pathway described above: Cysteine and methionine metabolism - Pseudomonas solani PSBB082
KEGG pathway psob00270
Class: Metabolism > Amino acid metabolism
